Mismatch repair - Escherichia coli O145:H28 RM13514 (EHEC)
KEGG pathway ecoo03430
Organism: Escherichia coli O145:H28 RM13514 (EHEC) (Prokaryotes > Bacteria > Enterobacteria > Escherichia)
The steps and any description are KEGG's general ones. This genome's genes are matched to them by orthology.
Class: Genetic Information Processing > Replication and repair

DNA mismatch repair (MMR) is a highly conserved biological pathway that plays a key role in maintaining genomic stability. MMR corrects DNA mismatches generated during DNA replication, thereby preventing mutations from becoming permanent in dividing cells. MMR also suppresses homologous recombination and was recently shown to play a role in DNA damage signaling. Defects in MMR are associated with genome-wide instability, predisposition to certain types of cancer including HNPCC, resistance to certain chemotherapeutic agents, and abnormalities in meiosis and sterility in mammalian systems. The Escherichia coli MMR pathway has been extensively studied and is well characterized. In E. coli, the mismatch-activated MutS-MutL-ATP complex licenses MutH to incise the nearest unmethylated GATC sequence. UvrD and an exonuclease generate a gap. This gap is filled by pol III and DNA ligase. The GATC sites are then methylated by Dam. Several human MMR proteins have been identified based on their homology to E. coli MMR proteins. These include human homologs of MutS and MutL. Although E. coli MutS and MutL proteins are homodimers, human MutS and MutL homologs are heterodimers. The role of hemimethylated dGATC sites as a signal for strand discrimination is not conserved from E. coli to human. Human MMR is presumed to be nick-directed in vivo, and is thought to discriminate daughter and template strands using a strand-specific nick.

Genes:
mutS (ECRM13514_3586): DNA mismatch repair protein MutS [K03555]
mutL (ECRM13514_5434): DNA mismatch repair protein MutL [K03572]
mutH (ECRM13514_3695): DNA mismatch repair endonuclease MutH [K03573]
uvrD (ECRM13514_4878): ATP-dependent DNA helicase UvrD/PcrA [K03657; EC 5.6.2.4]
sbcB_2 (ECRM13514_2730): Exodeoxyribonuclease I [K01141; EC 3.1.11.1]
xseA (ECRM13514_3335): Exodeoxyribonuclease VII large subunit [K03601; EC 3.1.11.6]
xseB (ECRM13514_0422): Exodeoxyribonuclease VII small subunit [K03602; EC 3.1.11.6]
ECRM13514_2352: Exodeoxyribonuclease X [K10857; EC 3.1.11.-]
recJ (ECRM13514_3750): Single-stranded-DNA-specific exonuclease RecJ [K07462; EC 3.1.-.-]
ECRM13514_2715: hypothetical protein [K03111]
ECRM13514_4644: Putative single stranded DNA-binding protein of prophage [K03111]
ssb (ECRM13514_5265): Single-stranded DNA-binding protein [K03111]
dnaE (ECRM13514_0192): DNA polymerase III alpha subunit [K02337; EC 2.7.7.7]
dnaN (ECRM13514_4767): DNA polymerase III beta subunit [K02338; EC 2.7.7.7]
dnaX (ECRM13514_0373): DNA polymerase III subunits gamma and tau [K02343; EC 2.7.7.7]
holA (ECRM13514_0664): DNA polymerase III delta subunit [K02340; EC 2.7.7.7]
holB (ECRM13514_1391): DNA polymerase III delta prime subunit [K02341; EC 2.7.7.7]
dnaQ (ECRM13514_0226): DNA polymerase III epsilon subunit [K02342; EC 2.7.7.7]
holE (ECRM13514_2350): DNA polymerase III theta subunit [K02345; EC 2.7.7.7]
holC (ECRM13514_5524): DNA polymerase III chi subunit [K02339; EC 2.7.7.7]
holD (ECRM13514_5633): DNA polymerase III psi subunit [K02344; EC 2.7.7.7]
ligA (ECRM13514_3236): DNA ligase [K01972; EC 6.5.1.2]
ligB (ECRM13514_4655): DNA ligase, LigB [K01972; EC 6.5.1.2]
dam (ECRM13514_4331): Methyl-directed repair DNA adenine methylase [K06223; EC 2.1.1.72]
